One subsystem of Nostoc-punctiforme (paromita98/RECONSTRUCTION-OF-GENOME-SCALE-METABOLIC-MODEL), a genome-scale metabolic model of Nostoc punctiforme: 3 reactions and 3 genes.

1. dTTP:alpha-D-glucose-1-phosphate thymidylyltransferase, EC 2.7.7.24
   Glucose-1-phosphate + TTP <=> PPi + dTDPglucose  (cytosol)
   KEGG R02328; MetaNetX MNXR99846

2. dTDPglucose 4,6-hydro-lyase, EC 4.2.1.46
   dTDPglucose => H2O + dTDP-4-oxo-6-deoxy-D-glucose  (cytosol)
   Genes: NC_010628_1_5319991_5321019
   KEGG R06513; MetaNetX MNXR104761

3. dTDP-3-amino-3,6-dideoxy-alpha-D-glucopyranose:2-oxoglutarate aminotransferase, EC 2.6.1.89
   L-Glutamate + dTDP-3-oxo-6-deoxy-D-glucose <=> 2-Oxoglutarate + dTDP-3-amino-3,6-dideoxy-D-glucose  (cytosol)
   Genes: NC_010628_1_555700_556806 or NC_010628_1_6710015_6711028
   KEGG R06423; MetaNetX MNXR110239

Genes: NC_010628_1_5319991_5321019, NC_010628_1_555700_556806, NC_010628_1_6710015_6711028

Subsystem: dTDP-3-acetamido-3,6-dideoxy-alpha-D-glucose biosynthesis